Pathway: Microbial metabolism in diverse environments - Natronorubrum bangense (part 1 of 2)
KEGG pathway nbg01120
Organism: Natronorubrum bangense (Prokaryotes > Archaea > Methanobacteriota > Natronorubrum)
Derived from the reference map by orthology, which does not show that the pathway is active here.
Class: Pathway map

[Methylaspartate cycle (module M00740, complete in this genome)]
1. Oxaloacetate + Acetyl-CoA <=> Citrate. Citrate + CoA <=> Acetyl-CoA + H2O + Oxaloacetate (R00351, EC 2.3.3.5). Catalysed by 2-methylcitrate synthase: DV706_09775.
2. Citrate <=> cis-Aconitate. Citrate <=> cis-Aconitate + H2O (R01325, EC 4.2.1.3). Catalysed by aconitate hydratase A / 2-methylisocitrate dehydratase: acnA (DV706_13445).
3. cis-Aconitate <=> Isocitrate. Isocitrate <=> cis-Aconitate + H2O (R01900, EC 4.2.1.3). Catalysed by aconitate hydratase A / 2-methylisocitrate dehydratase: acnA.
4. Isocitrate <=> Oxalosuccinate. Isocitrate + NADP+ <=> Oxalosuccinate + NADPH + H+ (R01899, EC 1.1.1.42). Catalysed by isocitrate dehydrogenase: icd (DV706_08780).
5. Oxalosuccinate <=> 2-Oxoglutarate. Oxalosuccinate <=> 2-Oxoglutarate + CO2 (R00268, EC 1.1.1.42). Catalysed by isocitrate dehydrogenase: icd.
6. 2-Oxoglutarate <=> L-Glutamate. L-Glutamate + NADP+ + H2O <=> 2-Oxoglutarate + Ammonia + NADPH + H+ (R00248, EC 1.4.1.3). Catalysed by glutamate dehydrogenase (NAD(P)+): DV706_01425, DV706_01440, DV706_10720, DV706_15830, DV706_15845.
7. L-Glutamate <=> L-threo-3-Methylaspartate. L-threo-3-Methylaspartate <=> L-Glutamate (R00262, EC 5.4.99.1). Catalysed by methylaspartate mutase sigma subunit: DV706_10095, DV706_13000; methylaspartate mutase epsilon subunit: DV706_12995.
8. L-threo-3-Methylaspartate <=> Mesaconate. L-threo-3-Methylaspartate <=> Mesaconate + Ammonia (R03696, EC 4.3.1.2). Catalysed by methylaspartate ammonia-lyase: DV706_12990.
9. Mesaconate <=> 2-Methylfumaryl-CoA. Succinyl-CoA + Mesaconate <=> Succinate + 2-Methylfumaryl-CoA (R10904, EC 2.8.3.26). Catalysed by succinyl-CoA:mesaconate CoA transferase: DV706_13005.
10. 2-Methylfumaryl-CoA <=> L-erythro-3-Methylmalyl-CoA. L-erythro-3-Methylmalyl-CoA <=> 2-Methylfumaryl-CoA + H2O (R05076, EC 4.2.1.148). Catalysed by 2-methylfumaryl-CoA hydratase: DV706_12985.
11. L-erythro-3-Methylmalyl-CoA <=> Glyoxylate. Propanoyl-CoA + Glyoxylate <=> L-erythro-3-Methylmalyl-CoA (R00934, EC 4.1.3.24). Catalysed by beta-methylmalyl-CoA/(S)-malyl-CoA lyase: DV706_12980.
12. Glyoxylate + Acetyl-CoA <=> L-Malyl-CoA. L-Malyl-CoA <=> Acetyl-CoA + Glyoxylate (R00473, EC 4.1.3.24). Catalysed by bifunctional (S)-malyl-CoA lyase/thioesterase: DV706_17910.
13. L-Malyl-CoA <=> (S)-Malate. L-Malyl-CoA + H2O <=> (S)-Malate + CoA (R10612, EC 3.1.2.30). Catalysed by bifunctional (S)-malyl-CoA lyase/thioesterase: DV706_17910.
14. (S)-Malate <=> Oxaloacetate. (S)-Malate + NAD+ <=> Oxaloacetate + NADH + H+ (R00342, EC 1.1.1.37). Catalysed by malate dehydrogenase: DV706_06600.

[F420 biosynthesis, archaea (module M00378, complete in this genome)]
1. 5-Amino-6-(1-D-ribitylamino)uracil <=> 5-Amino-5-(4-hydroxybenzyl)-6-(D-ribitylimino)-5,6-dihydrouracil. 5-Amino-6-(1-D-ribitylamino)uracil + L-Tyrosine + S-Adenosyl-L-methionine <=> 5-Amino-5-(4-hydroxybenzyl)-6-(D-ribitylimino)-5,6-dihydrouracil + Iminoglycine + L-Methionine + 5'-Deoxyadenosine (R12161, EC 2.5.1.147). Catalysed by 5-amino-6-(D-ribitylamino)uracil---L-tyrosine 4-hydroxyphenyl transferase: DV706_04200.
2. 5-Amino-5-(4-hydroxybenzyl)-6-(D-ribitylimino)-5,6-dihydrouracil <=> 7,8-Didemethyl-8-hydroxy-5-deazariboflavin. 5-Amino-5-(4-hydroxybenzyl)-6-(D-ribitylimino)-5,6-dihydrouracil + S-Adenosyl-L-methionine <=> 7,8-Didemethyl-8-hydroxy-5-deazariboflavin + Ammonia + L-Methionine + 5'-Deoxyadenosine (R12162, EC 4.3.1.32). Catalysed by 7,8-didemethyl-8-hydroxy-5-deazariboflavin synthase: DV706_04180.
3. New starting compound: (2S)-2-Phospholactate <=> (2S)-Lactyl-2-diphospho-5'-guanosine. (2S)-2-Phospholactate + GTP <=> (2S)-Lactyl-2-diphospho-5'-guanosine + Diphosphate (R09397, EC 2.7.7.68). Catalysed by 2-phospho-L-lactate/phosphoenolpyruvate guanylyltransferase: cofC (DV706_04175).
4. (2S)-Lactyl-2-diphospho-5'-guanosine + 7,8-Didemethyl-8-hydroxy-5-deazariboflavin <=> Coenzyme F420-0. 7,8-Didemethyl-8-hydroxy-5-deazariboflavin + (2S)-Lactyl-2-diphospho-5'-guanosine <=> Coenzyme F420-0 + GMP (R09398, EC 2.7.8.28). Catalysed by LPPG:FO 2-phospho-L-lactate transferase: DV706_14510.
5. Coenzyme F420-0 <=> Coenzyme F420-1. Coenzyme F420-0 + GTP + L-Glutamate <=> Coenzyme F420-1 + GDP + Orthophosphate (R09399, EC 6.3.2.31). Catalysed by coenzyme F420-0:L-glutamate ligase / coenzyme F420-1:gamma-L-glutamate ligase: DV706_06145.
6. Coenzyme F420-1 <=> Coenzyme F420. Coenzyme F420-1 + GTP + L-Glutamate <=> Coenzyme F420 + GDP + Orthophosphate (R09400, EC 6.3.2.34). Catalysed by coenzyme F420-0:L-glutamate ligase / coenzyme F420-1:gamma-L-glutamate ligase: DV706_06145.

[Semi-phosphorylative Entner-Doudoroff pathway, gluconate => glycerate-3P (module M00308, complete in this genome)]
1. D-Gluconic acid <=> 2-Dehydro-3-deoxy-D-gluconate. D-Gluconic acid <=> 2-Dehydro-3-deoxy-D-gluconate + H2O (R01538, EC 4.2.1.140). Catalysed by gluconate/galactonate dehydratase: DV706_11035.
2. 2-Dehydro-3-deoxy-D-gluconate <=> 2-Dehydro-3-deoxy-6-phospho-D-gluconate. ATP + 2-Dehydro-3-deoxy-D-gluconate <=> ADP + 2-Dehydro-3-deoxy-6-phospho-D-gluconate (R01541, EC 2.7.1.45). Catalysed by 2-dehydro-3-deoxygluconokinase: DV706_09695.
3. 2-Dehydro-3-deoxy-6-phospho-D-gluconate <=> D-Glyceraldehyde 3-phosphate + Pyruvate (R05605, EC 4.1.2.14, 4.1.2.55). Catalysed by 2-dehydro-3-deoxyphosphogluconate aldolase / (4S)-4-hydroxy-2-oxoglutarate aldolase: eda (DV706_11025).
4. D-Glyceraldehyde 3-phosphate <=> 3-Phospho-D-glyceroyl phosphate. D-Glyceraldehyde 3-phosphate + Orthophosphate + NAD+ <=> 3-Phospho-D-glyceroyl phosphate + NADH + H+ (R01061, EC 1.2.1.12, 1.2.1.59). Catalysed by glyceraldehyde 3-phosphate dehydrogenase (phosphorylating): gap (DV706_17410); glyceraldehyde-3-phosphate dehydrogenase (NAD(P)+) (phosphorylating): DV706_07920. Alternatively: D-Glyceraldehyde 3-phosphate + Orthophosphate + NADP+ <=> 3-Phospho-D-glyceroyl phosphate + NADPH + H+ (R01063, EC 1.2.1.59). Catalysed by glyceraldehyde-3-phosphate dehydrogenase (NAD(P)+) (phosphorylating): DV706_07920.
5. 3-Phospho-D-glyceroyl phosphate <=> 3-Phospho-D-glycerate. ATP + 3-Phospho-D-glycerate <=> ADP + 3-Phospho-D-glyceroyl phosphate (R01512, EC 2.7.2.3). Catalysed by phosphoglycerate kinase: pgk (DV706_13030), pgk (DV706_17405).

[Reductive citrate cycle (Arnon-Buchanan cycle) (module M00173, partly present)]
1. Acetyl-CoA <=> Pyruvate. 2 Reduced ferredoxin + Acetyl-CoA + CO2 + 2 H+ <=> 2 Oxidized ferredoxin + Pyruvate + CoA (R01196, EC 1.2.7.1, 1.2.7.11). Catalysed by pyruvate ferredoxin oxidoreductase alpha subunit: DV706_12430; pyruvate ferredoxin oxidoreductase beta subunit: DV706_12435; 2-oxoglutarate/2-oxoacid ferredoxin oxidoreductase subunit alpha: DV706_14375; 2-oxoglutarate/2-oxoacid ferredoxin oxidoreductase subunit beta: DV706_14370.
2. Pyruvate <=> Phosphoenolpyruvate. ATP + Pyruvate + H2O <=> AMP + Phosphoenolpyruvate + Orthophosphate (R00199, EC 2.7.9.2). Catalysed by pyruvate, water dikinase: DV706_03360.
3. Phosphoenolpyruvate <=> Oxaloacetate. Orthophosphate + Oxaloacetate <=> H2O + Phosphoenolpyruvate + CO2 (R00345, EC 4.1.1.31). Catalysed by phosphoenolpyruvate carboxylase: DV706_11790.
4. Oxaloacetate <=> (S)-Malate. Reaction R00342 (DV706_06600), as in step 14 of module M00740.
5. (S)-Malate <=> Fumarate. (S)-Malate <=> Fumarate + H2O (R01082, EC 4.2.1.2). Catalysed by fumarate hydratase, class II: DV706_14850.
6. Fumarate <=> Succinate. Quinone + Succinate <=> Hydroquinone + Fumarate (R02164, EC 1.3.5.1). Catalysed by succinate dehydrogenase flavoprotein subunit: DV706_02910, DV706_02965; succinate dehydrogenase iron-sulfur subunit: DV706_02915; succinate dehydrogenase cytochrome b subunit: sdhC (DV706_02925); succinate dehydrogenase membrane anchor subunit: DV706_02920.
7. Succinate <=> Succinyl-CoA. ATP + Succinate + CoA <=> ADP + Orthophosphate + Succinyl-CoA (R00405, EC 6.2.1.5). Catalysed by succinyl-CoA synthetase alpha subunit: DV706_15265; succinyl-CoA synthetase beta subunit: DV706_15270.
8. Succinyl-CoA <=> 2-Oxoglutarate. 2 Reduced ferredoxin + Succinyl-CoA + CO2 + 2 H+ <=> 2 Oxidized ferredoxin + 2-Oxoglutarate + CoA (R01197, EC 1.2.7.11, 1.2.7.3). Catalysed by 2-oxoglutarate/2-oxoacid ferredoxin oxidoreductase subunit alpha: DV706_14375; 2-oxoglutarate/2-oxoacid ferredoxin oxidoreductase subunit beta: DV706_14370.
9. 2-Oxoglutarate <=> Isocitrate. Isocitrate + NADP+ <=> 2-Oxoglutarate + CO2 + NADPH + H+ (R00267, EC 1.1.1.42). Catalysed by isocitrate dehydrogenase: icd.
10. Isocitrate <=> cis-Aconitate. Reaction R01900 (acnA), as in step 3 of module M00740.
11. cis-Aconitate <=> Citrate. Reaction R01325 (acnA), as in step 2 of module M00740.
12. Citrate <=> (3S)-Citryl-CoA. Reaction R01322. No gene is listed for this step.
13. (3S)-Citryl-CoA <=> Oxaloacetate + Acetyl-CoA. Reaction R00354. No gene is listed for this step.

[Dicarboxylate-hydroxybutyrate cycle (module M00374, partly present)]
1. Acetyl-CoA <=> Pyruvate. Reaction R01196 (DV706_12430, DV706_12435, DV706_14375, DV706_14370), as in step 1 of module M00173.
2. Pyruvate <=> Phosphoenolpyruvate. Reaction R00199 (DV706_03360), as in step 2 of module M00173.
3. Phosphoenolpyruvate <=> Oxaloacetate. Reaction R00345 (DV706_11790), as in step 3 of module M00173.
4. Oxaloacetate <=> (S)-Malate. Reaction R00342 (DV706_06600), as in step 14 of module M00740.
5. (S)-Malate <=> Fumarate. Reaction R01082 (DV706_14850), as in step 5 of module M00173.
6. Fumarate <=> Succinate. Reaction R02164 (DV706_02910, DV706_02965, DV706_02915, sdhC, DV706_02920), as in step 6 of module M00173.
7. Succinate <=> Succinyl-CoA. Reaction R00405 (DV706_15265, DV706_15270), as in step 7 of module M00173.
8. Succinyl-CoA <=> Succinate semialdehyde. Reaction R09280. No gene is listed for this step.
9. Succinate semialdehyde <=> 4-Hydroxybutanoic acid. Reaction R09281. No gene is listed for this step.
10. 4-Hydroxybutanoic acid <=> 4-Hydroxybutyryl-CoA. Reaction R09279. No gene is listed for this step.
11. 4-Hydroxybutyryl-CoA <=> Crotonoyl-CoA. Reaction R10782. No gene is listed for this step.
12. Crotonoyl-CoA <=> (S)-3-Hydroxybutanoyl-CoA. (S)-3-Hydroxybutanoyl-CoA <=> Crotonoyl-CoA + H2O (R03026, EC 4.2.1.17). Catalysed by enoyl-CoA hydratase / 3-hydroxyacyl-CoA dehydrogenase: DV706_03000.
13. (S)-3-Hydroxybutanoyl-CoA <=> Acetoacetyl-CoA. (S)-3-Hydroxybutanoyl-CoA + NAD+ <=> Acetoacetyl-CoA + NADH + H+ (R01975, EC 1.1.1.35). Catalysed by enoyl-CoA hydratase / 3-hydroxyacyl-CoA dehydrogenase: DV706_03000.
14. Acetoacetyl-CoA <=> Acetyl-CoA. 2 Acetyl-CoA <=> CoA + Acetoacetyl-CoA (R00238, EC 2.3.1.16, 2.3.1.9). Catalysed by acetyl-CoA C-acetyltransferase: DV706_02030, DV706_03080, DV706_07335, DV706_15220, DV706_19395, DV706_19745, DV706_20340; acetyl-CoA acyltransferase: DV706_00790, DV706_08095, DV706_16480.

[Reductive pentose phosphate cycle (Calvin cycle) (module M00165, partly present)]
1. CO2 + D-Ribulose 1,5-bisphosphate <=> 3-Phospho-D-glycerate. D-Ribulose 1,5-bisphosphate + CO2 + H2O <=> 2 3-Phospho-D-glycerate (R00024, EC 4.1.1.39). Catalysed by ribulose-bisphosphate carboxylase large chain: rbcL (DV706_13575).
2. 3-Phospho-D-glycerate <=> 3-Phospho-D-glyceroyl phosphate. Reaction R01512 (pgk), as in step 5 of module M00308.
3. 3-Phospho-D-glyceroyl phosphate <=> D-Glyceraldehyde 3-phosphate. Reaction R01061 (gap, DV706_07920), as in step 4 of module M00308. Alternatively: Reaction R01063 (DV706_07920), as in step 4 of module M00308.
4. D-Glyceraldehyde 3-phosphate <=> Glycerone phosphate (R01015, EC 5.3.1.1). Catalysed by triosephosphate isomerase (TIM): DV706_09370, tpiA (DV706_14465).
5. D-Glyceraldehyde 3-phosphate + Glycerone phosphate <=> D-Fructose 1,6-bisphosphate. D-Fructose 1,6-bisphosphate <=> Glycerone phosphate + D-Glyceraldehyde 3-phosphate (R01068, EC 4.1.2.13). Catalysed by fructose-bisphosphate aldolase, class I: DV706_01480, DV706_15790; fructose-bisphosphate aldolase / 2-amino-3,7-dideoxy-D-threo-hept-6-ulosonate synthase: DV706_03245.
6. D-Fructose 1,6-bisphosphate <=> D-Fructose 6-phosphate. D-Fructose 1,6-bisphosphate + H2O <=> D-Fructose 6-phosphate + Orthophosphate (R00762, EC 3.1.3.11). Catalysed by fructose-1,6-bisphosphatase I: DV706_01475, DV706_15795.
7. D-Fructose 6-phosphate + D-Glyceraldehyde 3-phosphate <=> D-Erythrose 4-phosphate + D-Xylulose 5-phosphate. Reaction R01067. No gene is listed for this step.
8. D-Erythrose 4-phosphate + Glycerone phosphate <=> Sedoheptulose 1,7-bisphosphate. Sedoheptulose 1,7-bisphosphate <=> Glycerone phosphate + D-Erythrose 4-phosphate (R01829, EC 4.1.2.13). Catalysed by fructose-bisphosphate aldolase, class I: DV706_01480, DV706_15790.
9. From the product of step 7: D-Erythrose 4-phosphate + D-Fructose 6-phosphate <=> Sedoheptulose 7-phosphate + D-Glyceraldehyde 3-phosphate. Reaction R08575. No gene is listed for this step.
10. From the product of step 8: Sedoheptulose 1,7-bisphosphate <=> Sedoheptulose 7-phosphate. Reaction R01845. No gene is listed for this step.
11. Sedoheptulose 7-phosphate + D-Glyceraldehyde 3-phosphate <=> D-Ribose 5-phosphate + D-Xylulose 5-phosphate. Reaction R01641. No gene is listed for this step.
12. D-Ribose 5-phosphate <=> D-Ribulose 5-phosphate (R01056, EC 5.3.1.6). Catalysed by ribose 5-phosphate isomerase A: DV706_06745.
13. From the product of step 11: D-Xylulose 5-phosphate <=> D-Ribulose 5-phosphate. Reaction R01529. No gene is listed for this step.
14. D-Ribulose 5-phosphate <=> D-Ribulose 1,5-bisphosphate. Reaction R01523. No gene is listed for this step.

[Formaldehyde assimilation, serine pathway (module M00346, partly present)]
1. Glycine <=> L-Serine. 5,10-Methylenetetrahydrofolate + Glycine + H2O <=> Tetrahydrofolate + L-Serine (R00945, EC 2.1.2.1). Catalysed by glycine hydroxymethyltransferase: DV706_13560.
2. L-Serine <=> Hydroxypyruvate. L-Serine + Glyoxylate <=> Hydroxypyruvate + Glycine (R00588, EC 2.6.1.45). Catalysed by alanine-glyoxylate transaminase / serine-glyoxylate transaminase / serine-pyruvate transaminase: DV706_14615.
3. Hydroxypyruvate <=> D-Glycerate. Reaction R01388. No gene is listed for this step.
4. D-Glycerate <=> 2-Phospho-D-glycerate. D-Glycerate + ATP <=> 2-Phospho-D-glycerate + ADP (R08572, EC 2.7.1.165). Catalysed by glycerate 2-kinase: DV706_11445.
5. 2-Phospho-D-glycerate <=> Phosphoenolpyruvate. 2-Phospho-D-glycerate <=> Phosphoenolpyruvate + H2O (R00658, EC 4.2.1.11). Catalysed by enolase 1/2/3: DV706_11955.
6. Phosphoenolpyruvate <=> Oxaloacetate. Reaction R00345 (DV706_11790), as in step 3 of module M00173.
7. Oxaloacetate <=> (S)-Malate. Reaction R00342 (DV706_06600), as in step 14 of module M00740.
8. (S)-Malate <=> L-Malyl-CoA. Reaction R01256. No gene is listed for this step.
9. L-Malyl-CoA <=> Glyoxylate. Reaction R00473 (DV706_17910), as in step 12 of module M00740.
10. Glyoxylate <=> Glycine. Reaction R00588 (DV706_14615), as in step 2 of module M00346.

[Non-phosphorylative Entner-Doudoroff pathway, gluconate/galactonate => glycerate (module M00309, partly present)]
1. D-Gluconic acid <=> 2-Dehydro-3-deoxy-D-gluconate. Reaction R01538 (DV706_11035), as in step 1 of module M00308.
2. 2-Dehydro-3-deoxy-D-gluconate <=> D-Glyceraldehyde + Pyruvate. Reaction R08570. No gene is listed for this step.
3. New starting compound: D-Galactonate <=> 2-Dehydro-3-deoxy-D-galactonate. D-Galactonate <=> 2-Dehydro-3-deoxy-D-galactonate + H2O (R03033, EC 4.2.1.140, 4.2.1.6). Catalysed by galactonate dehydratase: DV706_21040; gluconate/galactonate dehydratase: DV706_11035.
4. 2-Dehydro-3-deoxy-D-galactonate <=> D-Glyceraldehyde + Pyruvate. Reaction R10616. No gene is listed for this step.
5. D-Glyceraldehyde <=> D-Glycerate. D-Glyceraldehyde + H2O + Oxidized ferredoxin <=> D-Glycerate + H+ + Reduced ferredoxin (R08571, EC 1.2.7.5). Catalysed by aldehyde:ferredoxin oxidoreductase: DV706_04285, DV706_08080, DV706_09235, DV706_13790, DV706_17345.

[Ectoine biosynthesis, aspartate => ectoine (module M00033, partly present)]
1. L-Aspartate <=> 4-Phospho-L-aspartate. ATP + L-Aspartate <=> ADP + 4-Phospho-L-aspartate (R00480, EC 2.7.2.4). Catalysed by aspartate kinase: DV706_06945.
2. 4-Phospho-L-aspartate <=> L-Aspartate 4-semialdehyde. L-Aspartate 4-semialdehyde + Orthophosphate + NADP+ <=> 4-Phospho-L-aspartate + NADPH + H+ (R02291, EC 1.2.1.11). Catalysed by aspartate-semialdehyde dehydrogenase: asd (DV706_14545).
3. L-Aspartate 4-semialdehyde <=> L-2,4-Diaminobutanoate. L-Glutamate + L-Aspartate 4-semialdehyde <=> 2-Oxoglutarate + L-2,4-Diaminobutanoate (R06977, EC 2.6.1.76). Catalysed by diaminobutyrate-2-oxoglutarate transaminase: DV706_05300, DV706_10665.
4. L-2,4-Diaminobutanoate <=> N(gamma)-Acetyldiaminobutyrate. Reaction R06978. No gene is listed for this step.
5. N(gamma)-Acetyldiaminobutyrate <=> Ectoine. Reaction R06979. No gene is listed for this step.

[Pentose phosphate pathway, oxidative phase, glucose-6P => ribulose-5P (module M00006, partly present)]
1. beta-D-Glucose 6-phosphate <=> D-Glucono-1,5-lactone 6-phosphate. beta-D-Glucose 6-phosphate + NAD+ <=> D-Glucono-1,5-lactone 6-phosphate + NADH + H+ (R10907, EC 1.1.1.388). Catalysed by NAD+ dependent glucose-6-phosphate dehydrogenase: DV706_08395.
2. D-Glucono-1,5-lactone 6-phosphate <=> 6-Phospho-D-gluconate. Reaction R02035. No gene is listed for this step.
3. 6-Phospho-D-gluconate <=> D-Ribulose 5-phosphate. 6-Phospho-D-gluconate + NADP+ <=> D-Ribulose 5-phosphate + CO2 + NADPH + H+ (R01528, EC 1.1.1.44). Catalysed by 6-phosphogluconate dehydrogenase: gnd (DV706_05365). Alternatively: 6-Phospho-D-gluconate + NAD+ <=> D-Ribulose 5-phosphate + CO2 + NADH + H+ (R10221, EC 1.1.1.343). Catalysed by 6-phosphogluconate dehydrogenase: gnd.

[Further reactions]
- Acetyl-CoA <=> Malonyl-CoA. ATP + Acetyl-CoA + HCO3- <=> ADP + Orthophosphate + Malonyl-CoA (R00742, EC 6.4.1.2). Catalysed by acetyl-CoA carboxylase biotin carboxyl carrier protein: DV706_20140; acetyl-CoA/propionyl-CoA/long-chain acyl-CoA carboxylase, biotin carboxylase, biotin carboxyl carrier protein: DV706_06905, DV706_15185, DV706_20125; acetyl-CoA/propionyl-CoA carboxylase carboxyl transferase subunit: DV706_15155; acetyl-CoA/propionyl-CoA carboxylase, PccX subunit: DV706_15160.
- Propanoyl-CoA <=> (S)-Methylmalonyl-CoA. ATP + Propanoyl-CoA + HCO3- <=> ADP + Orthophosphate + (S)-Methylmalonyl-CoA (R01859, EC 6.4.1.3). Catalysed by acetyl-CoA/propionyl-CoA/long-chain acyl-CoA carboxylase, biotin carboxylase, biotin carboxyl carrier protein: DV706_06905, DV706_15185, DV706_20125; acetyl-CoA/propionyl-CoA carboxylase carboxyl transferase subunit: DV706_15155; acetyl-CoA/propionyl-CoA carboxylase, PccX subunit: DV706_15160.
- (S)-Methylmalonyl-CoA <=> (R)-Methylmalonyl-CoA. (R)-Methylmalonyl-CoA <=> (S)-Methylmalonyl-CoA (R02765, EC 5.1.99.1). Catalysed by methylmalonyl-CoA/ethylmalonyl-CoA epimerase: mce (DV706_14390).
- (R)-Methylmalonyl-CoA <=> Succinyl-CoA (R00833, EC 5.4.99.2). Catalysed by methylmalonyl-CoA mutase, N-terminal domain: DV706_14410, DV706_19695; methylmalonyl-CoA mutase, C-terminal domain: DV706_03060, DV706_19685.
- (R)-3-Hydroxybutanoyl-CoA <=> Crotonoyl-CoA. (R)-3-Hydroxybutanoyl-CoA <=> Crotonoyl-CoA + H2O (R03027, EC 4.2.1.55). Catalysed by 3-hydroxybutyryl-CoA dehydratase: DV706_11615, DV706_12155.
- (2S)-Ethylmalonyl-CoA <=> (2R)-Ethylmalonyl-CoA (R09979, EC 5.1.99.1). Catalysed by methylmalonyl-CoA/ethylmalonyl-CoA epimerase: mce.
- 5-Oxopentanoate <=> Glutarate. 5-Oxopentanoate + NAD+ + H2O <=> Glutarate + NADH + H+ (R02401, EC 1.2.1.20). Catalysed by succinate-semialdehyde dehydrogenase / glutarate-semialdehyde dehydrogenase: DV706_05670.
- Glutaryl-CoA <=> Crotonoyl-CoA. Glutaryl-CoA + Electron-transferring flavoprotein <=> Crotonoyl-CoA + Reduced electron-transferring flavoprotein + CO2 (R02488, EC 1.3.8.6). Catalysed by glutaryl-CoA dehydrogenase: DV706_05305, DV706_17645.
- D-Fructose 6-phosphate <=> alpha-D-Glucose 6-phosphate. alpha-D-Glucose 6-phosphate <=> D-Fructose 6-phosphate (R13199, EC 5.3.1.9). Catalysed by glucose-6-phosphate isomerase: DV706_03570.
- alpha-D-Glucose 6-phosphate <=> beta-D-Glucose 6-phosphate (R02739, EC 5.3.1.9). Catalysed by glucose-6-phosphate isomerase: DV706_03570.
- 2-(1,2-Epoxy-1,2-dihydrophenyl)acetyl-CoA <=> 2-Oxepin-2(3H)-ylideneacetyl-CoA (R09837, EC 5.3.3.18). Catalysed by 2-(1,2-epoxy-1,2-dihydrophenyl)acetyl-CoA isomerase: DV706_19765.
- 3-Oxo-5,6-dehydrosuberyl-CoA <=> 5-Carboxy-2-pentenoyl-CoA. 3-Oxo-5,6-dehydrosuberyl-CoA + CoA <=> 5-Carboxy-2-pentenoyl-CoA + Acetyl-CoA (R09839, EC 2.3.1.223). Catalysed by 2-(1,2-epoxy-1,2-dihydrophenyl)acetyl-CoA isomerase: DV706_19765.
- (3S)-3-Hydroxyadipyl-CoA <=> 3-Oxoadipyl-CoA. (3S)-3-Hydroxyadipyl-CoA + NAD+ <=> 3-Oxoadipyl-CoA + NADH + H+ (R06941, EC 1.1.1.157). Catalysed by 3-hydroxybutyryl-CoA dehydrogenase: DV706_17760, DV706_19750.
- 3-Oxoadipyl-CoA <=> Succinyl-CoA. Succinyl-CoA + Acetyl-CoA <=> CoA + 3-Oxoadipyl-CoA (R00829, EC 2.3.1.16). Catalysed by acetyl-CoA acyltransferase: DV706_00790, DV706_08095, DV706_16480.
- 5-Formyl-5,6,7,8-tetrahydromethanopterin <=> 5,10-Methenyltetrahydromethanopterin. 5,10-Methenyltetrahydromethanopterin + H2O <=> 5-Formyl-5,6,7,8-tetrahydromethanopterin + H+ (R03464, EC 3.5.4.27). Catalysed by methenyltetrahydromethanopterin cyclohydrolase: DV706_00340, DV706_16930.
- 5,10-Methylenetetrahydromethanopterin <=> 5-Methyl-5,6,7,8-tetrahydromethanopterin. 5,10-Methylenetetrahydromethanopterin + Reduced coenzyme F420 <=> 5-Methyl-5,6,7,8-tetrahydromethanopterin + Coenzyme F420 (R04464, EC 1.5.98.2). Catalysed by 5,10-methylenetetrahydromethanopterin reductase: DV706_06150.
- Coenzyme M 7-mercaptoheptanoylthreonine-phosphate heterodisulfide <=> Coenzyme B + Coenzyme M. Coenzyme B + Coenzyme M + 2 Reduced ferredoxin + 2 CO2 + 2 H+ <=> Coenzyme M 7-mercaptoheptanoylthreonine-phosphate heterodisulfide + 2 Oxidized ferredoxin + 2 Formate (R11944, EC 1.8.98.6). Catalysed by formate dehydrogenase (coenzyme F420) alpha subunit: DV706_17960.
- Acetate <=> Acetyl-CoA. ATP + Acetate + CoA <=> AMP + Diphosphate + Acetyl-CoA (R00235, EC 6.2.1.1). Catalysed by acetyl-CoA synthetase: DV706_01195, acs (DV706_02695), acs (DV706_02705), DV706_05860, DV706_06915, DV706_09865, DV706_13860, DV706_16075, DV706_17310, DV706_19730.
- 10-Formyltetrahydrofolate <=> 5,10-Methenyltetrahydrofolate. 5,10-Methenyltetrahydrofolate + H2O <=> 10-Formyltetrahydrofolate + H+ (R01655, EC 3.5.4.9). Catalysed by methylenetetrahydrofolate dehydrogenase (NADP+) / methenyltetrahydrofolate cyclohydrolase: DV706_13550.
- 5,10-Methenyltetrahydrofolate <=> 5,10-Methylenetetrahydrofolate. 5,10-Methylenetetrahydrofolate + NADP+ <=> 5,10-Methenyltetrahydrofolate + NADPH (R01220, EC 1.5.1.5). Catalysed by methylenetetrahydrofolate dehydrogenase (NADP+) / methenyltetrahydrofolate cyclohydrolase: DV706_13550.
- Maleamate <=> Maleic acid. Maleic acid + Ammonia <=> Maleamate + H2O (R03540, EC 3.5.1.107). Catalysed by maleamate amidohydrolase: DV706_17725, DV706_21495.
- Maleic acid <=> Fumarate (R01087, EC 5.2.1.1). Catalysed by maleate isomerase: DV706_06140.
- (2R)-3-Sulfolactate <=> 3-Sulfopyruvate. (2R)-3-Sulfolactate + NAD+ <=> 3-Sulfopyruvate + NADH + H+ (R07136, EC 1.1.1.37). Catalysed by malate dehydrogenase: DV706_06600.
